Folate biosynthesis in Lactobacillus crispatus
Subsystem of Lactobacillus crispatus FB077-07 (Tjmoutinho/Lactobacillus), a genome-scale metabolic model of Lactobacillus crispatus. It holds 6 reactions and 2 genes.
The model file names no subsystems; reactions are grouped by the subsystem or pathway that their identifiers have in BiGG, VMH, KEGG or MetaCyc, so a group may be only a fragment of its pathway.

1. GTP 8,9-hydrolase, EC 3.5.4.16
   H2O + GTP => Formamidopyrimidine nucleoside triphosphate  (cytosol)
   Genes: 883092_._3_._peg_._594

2. formamidopyrimidine nucleoside triphosphate amidohydrolase, EC 3.5.4.16
   H2O + Formamidopyrimidine nucleoside triphosphate <=> Formate + H+ + 2,5-Diaminopyrimidine nucleoside triphosphate  (cytosol)
   Genes: 883092_._3_._peg_._594

3. 2,5-Diaminopyrimidine nucleoside triphosphate mutase, EC 3.5.4.16
   2,5-Diaminopyrimidine nucleoside triphosphate <=> 2,5-Diamino-6-(5'-triphosphoryl-3',4'-trihydroxy-2'-oxopentyl)- amino-4-oxopyrimidine  (cytosol)
   Genes: 883092_._3_._peg_._594

4. 2-Amino-4-hydroxy-6-(erythro-1,2,3-trihydroxypropyl) dihydropteridine triphosphate hydrolase, EC 3.5.4.16
   2,5-Diamino-6-(5'-triphosphoryl-3',4'-trihydroxy-2'-oxopentyl)- amino-4-oxopyrimidine => H2O + 7,8-Dihydroneopterin 3'-triphosphate  (cytosol)
   Genes: 883092_._3_._peg_._594

5. 7,8-dihydropteroate:L-glutamate ligase (ADP-forming), EC 6.3.2.12, 6.3.2.17
   ATP + L-Glutamate + Dihydropteroate => ADP + Phosphate + H+ + Dihydrofolate  (cytosol)
   Genes: 883092_._3_._peg_._1019 and 883092_._3_._peg_._1019

6. Tetrahydrofolate:L-glutamate gamma-ligase (ADP-forming), EC 6.3.2.17
   ATP + L-Glutamate + Tetrahydrofolate => ADP + Phosphate + H+ + THF-L-glutamate  (cytosol)
   Genes: 883092_._3_._peg_._1019 and 883092_._3_._peg_._1019